Starch and sucrose metabolism in an organism or community that the file does not name
Subsystem of P1_H7 (Mvgnu/glyclact), a genome-scale metabolic model of an organism or community that the file does not name. It holds 13 reactions and 9 genes.
The model file names no subsystems; reactions are grouped by the subsystem or pathway that their identifiers have in BiGG, VMH, KEGG or MetaCyc, so a group may be only a fragment of its pathway.

1. 6PHBG_2
   Cellobiose 6 phosphate C12H21O14P + H2O -> D-Glucose 6-phosphate + D-Glucose + 2 H+  (cytosol)
   Genes: HAJMIJPP_01950

2. Beta-fructofuranosidase (FFSD1r)
   H2O + Alpha,alpha'-Trehalose 6-phosphate <-> D-Fructose + D-Glucose 6-phosphate  (cytosol)
   Genes: HAJMIJPP_02642
   MetaNetX MNXR99591

3. Maltose 6  phosphate glucosidase (MAL6PG), EC 3.2.1.122
   H2O + Maltose 6'-phosphate <-> D-Glucose 6-phosphate + D-Glucose  (cytosol)
   Genes: HAJMIJPP_01950 or HAJMIJPP_03718
   Rhea 20421, 20422; KEGG R00838, R06115; MetaNetX MNXR101336

4. Beta-glucosidase (BGLA), EC 3.2.1.21, 3.2.1.74
   Cellobiose + H2O <-> 2 D-Glucose  (cytosol)
   Genes: HAJMIJPP_02452 or HAJMIJPP_02666
   KEGG R00306, R06104; MetaNetX MNXR96241

5. Glycogen synthase  ADPGlc   4 units (GLCS3_1)
   4 ADPglucose -> 4 ADP + Glycogen 4 units linear glucan + 4 H+  (cytosol)

6. 1 4 alpha glucan branching enzyme  glyg4n   bglyg4n (GLBRAN3)
   Glycogen 4 units linear glucan -> Branching glycogen 4 units  (cytosol)

7. Glycogen debranching enzyme  bglyg4n   glyg4n (GLDBRAN3)
   Branching glycogen 4 units -> Glycogen 4 units linear glucan  (cytosol)
   Genes: HAJMIJPP_01550

8. Isoamylase (ISOAML)
   Branching glycogen 4 units + H2O -> Maltotetraose  (cytosol)
   Genes: HAJMIJPP_01550

9. RXN-12960 (MAK)
   ATP + Maltose <-> ADP + H+ + Alpha-maltose 1-phosphate  (cytosol)
   Genes: HAJMIJPP_01463

10. Maltosyltransferase  4 units specific (MALTT)
   2 Alpha-maltose 1-phosphate -> Glycogen 4 units linear glucan + 2 Phosphate  (cytosol)

11. Maltose phosphorylase (MPL), EC 2.4.1.8
   Maltose + Phosphate -> Beta D Glucose 1 phosphate + D-Glucose  (cytosol)
   Genes: HAJMIJPP_03586
   Rhea 21116, 21117; KEGG R01555, R06040; MetaNetX MNXR101717

12. PGMT_2
   Beta D Glucose 1 phosphate -> D-Glucose 6-phosphate  (cytosol)

13. MNXR86162 (PEPA)
   Maltose + Phosphate -> H2O + Maltose 6'-phosphate  (cytosol)
   Genes: HAJMIJPP_04052

Genes: HAJMIJPP_01950, HAJMIJPP_02452, HAJMIJPP_02666, HAJMIJPP_02642, HAJMIJPP_01550, HAJMIJPP_01463, HAJMIJPP_03718, HAJMIJPP_03586, HAJMIJPP_04052